# C5-Branched dibasic acid metabolism - Methanosarcina barkeri Fusaro
KEGG pathway mba00660
Organism: Methanosarcina barkeri Fusaro (Prokaryotes > Archaea > Methanobacteriota > Methanosarcina)
The steps and any description are KEGG's general ones. This genome's genes are matched to them by orthology.
Class: Metabolism > Carbohydrate metabolism

Isoleucine biosynthesis, pyruvate => 2-oxobutanoate (module M00535, complete in this genome)
1. Pyruvate => (R)-2-Methylmalate. Acetyl-CoA + Pyruvate + H2O <=> (R)-2-Methylmalate + CoA (R07399, EC 2.3.3.21). Catalysed by (R)-citramalate synthase: Mbar_A0217.
2. (R)-2-Methylmalate <=> 2-Methylmaleate. (R)-2-Methylmalate <=> 2-Methylmaleate + H2O (R03896, EC 4.2.1.35). Catalysed by 3-isopropylmalate/(R)-2-methylmalate dehydratase large subunit: Mbar_A2167; 3-isopropylmalate/(R)-2-methylmalate dehydratase small subunit: Mbar_A1338.
3. 2-Methylmaleate <=> D-erythro-3-Methylmalate. 2-Methylmaleate + H2O <=> D-erythro-3-Methylmalate (R03898, EC 4.2.1.35). Catalysed by 3-isopropylmalate/(R)-2-methylmalate dehydratase large subunit: Mbar_A2167; 3-isopropylmalate/(R)-2-methylmalate dehydratase small subunit: Mbar_A1338.
4. D-erythro-3-Methylmalate <=> 2-Oxobutanoate. 2-Oxobutanoate + CO2 + NADH + H+ <=> D-erythro-3-Methylmalate + NAD+ (R00994, EC 1.1.1.85). Catalysed by 3-isopropylmalate dehydrogenase: Mbar_A1339.

Further reactions
* Pyruvate => (S)-2-Acetolactate. (S)-2-Acetolactate + CO2 <=> 2 Pyruvate (R00226, EC 2.2.1.6). Catalysed by acetolactate synthase I/II/III large subunit: Mbar_A0218, Mbar_A0428, Mbar_A0438, Mbar_A2541; acetolactate synthase I/III small subunit: Mbar_A0219.
* (S)-2-Acetolactate => (R)-Acetoin. (S)-2-Acetolactate <=> (R)-Acetoin + CO2 (R02948, EC 4.1.1.5). Catalysed by acetolactate decarboxylase: Mbar_A2915, Mbar_A2916.

Modules complete in this genome
* Isoleucine biosynthesis, pyruvate => 2-oxobutanoate (M00535)
